Arabidopsis_thaliana_SEED_model (jordandowell/MetabolicConstraintCobra): superpathway of acetyl-CoA biosynthesis
Organism: Arabidopsis thaliana
5 reactions and 7 genes.
The model file names no subsystems; reactions are grouped by the subsystem or pathway that their identifiers have in BiGG, VMH, KEGG or MetaCyc, so a group may be only a fragment of its pathway.

1. RXN0-1132 (rxn25977_n0), EC 1.8.1.4
   NAD + Pyruvate-dehydrogenase-dihydrolipoate <=> NADH + H+ + Pyruvate-dehydrogenase-lipoate  (nucleus_0)
   Genes: LPD1 [AT3G16950.2] or AT4G16155 [AT4G16155.1]

2. dihydrolipoyl acetyltransferase d0 (rxn25978_d0), EC 2.3.1.12
   CoA + Pyruvate-dehydrogenase-acetylDHlipoyl => Acetyl-CoA + Pyruvate-dehydrogenase-dihydrolipoate  (stroma_0)
   Genes: LTA3 [AT3G52200.2] or EMB3003 [AT1G34430.1] or AT3G13930 [AT3G13930.1] or AT1G54220 [AT1G54220.1] or LTA2 [AT3G25860.1]

3. RXN0-1132 (rxn25977_d0), EC 1.8.1.4
   NAD + Pyruvate-dehydrogenase-dihydrolipoate <=> NADH + H+ + Pyruvate-dehydrogenase-lipoate  (stroma_0)
   Genes: LPD1 [AT3G16950.2] or AT4G16155 [AT4G16155.1]

4. dihydrolipoyl acetyltransferase m0 (rxn25978_m0), EC 2.3.1.12
   CoA + Pyruvate-dehydrogenase-acetylDHlipoyl => Acetyl-CoA + Pyruvate-dehydrogenase-dihydrolipoate  (mitochondria_0)
   Genes: LTA3 [AT3G52200.2] or EMB3003 [AT1G34430.1] or AT3G13930 [AT3G13930.1] or AT1G54220 [AT1G54220.1] or LTA2 [AT3G25860.1]

5. RXN0-1132 (rxn25977_m0), EC 1.8.1.4
   NAD + Pyruvate-dehydrogenase-dihydrolipoate <=> NADH + H+ + Pyruvate-dehydrogenase-lipoate  (mitochondria_0)
   Genes: LPD1 [AT3G16950.2] or AT4G16155 [AT4G16155.1]